# Cardiolipin Biosynthesis CL(14:0/18:1(9Z)/18:1(11Z)/22:1(13Z)) (SMP0096776, PW097799)

Organism: Drosophila melanogaster
Category: Metabolite Pathway / Metabolic

## Summary
Cardiolipin (CL) is an important component of the inner mitochondrial membrane where it constitutes about 20% of the total lipid composition. It is essential for the optimal function of numerous enzymes that are involved in mitochondrial energy metabolism (Wikipedia). Cardiolipin biosynthesis occurs mainly in the mitochondria, but there also exists an alternative synthesis route for CDP-diacylglycerol that takes place in the endoplasmic reticulum. This second route may supplement this pathway. All membrane-localized enzymes are coloured dark green in the image. First, dihydroxyacetone phosphate (or glycerone phosphate) from glycolysis is used by the cytosolic enzyme glycerol-3-phosphate dehydrogenase [NAD(+)] to synthesize sn-glycerol 3-phosphate. Second, the mitochondrial outer membrane enzyme glycerol-3-phosphate acyltransferase esterifies an acyl-group to the sn-1 position of sn-glycerol 3-phosphate to form 1-acyl-sn-glycerol 3-phosphate (lysophosphatidic acid or LPA). Third, the enzyme 1-acyl-sn-glycerol-3-phosphate acyltransferase converts LPA into phosphatidic acid (PA or 1,2-diacyl-sn-glycerol 3-phosphate) by esterifying an acyl-group to the sn-2 position of the glycerol backbone. PA is then transferred to the inner mitochondrial membrane to continue cardiolipin synthesis. Fourth, magnesium-dependent phosphatidate cytidylyltransferase catalyzes the conversion of PA into CDP-diacylglycerol. Fifth, CDP-diacylglycerol--glycerol-3-phosphate 3-phosphatidyltransferase synthesizes phosphatidylglycerophosphate (PGP). Sixth, phosphatidylglycerophosphatase and protein-tyrosine phosphatase dephosphorylates PGP to form phosphatidylglycerol (PG). Last, cardiolipin synthase catalyzes the synthesis of cardiolipin by transferring a phosphatidyl group from a second CDP-diacylglycerol to PG. It requires a divalent metal cation cofactor.

## Steps
1. NADH + Dihydroxyacetone phosphate + Hydrogen Ion => NAD + Glycerol 3-phosphate; enzyme: Glycerol-3-phosphate dehydrogenase [NAD(+)], cytoplasmic (Gpdh)
2. Tetradecanoyl-CoA + Glycerol 3-phosphate => Coenzyme A + LPA(14:0/0:0); enzyme: BcDNA.GH07066 (mino)
3. Oleoyl-CoA + LPA(14:0/0:0) => Coenzyme A + PA(14:0/18:1(9Z)); enzyme: 1-acyl-sn-glycerol-3-phosphate acyltransferase (Agpat1)
4. Transport: PA(14:0/18:1(9Z)) [Mitochondrial Outer Membrane] => PA(14:0/18:1(9Z)) [Mitochondrial Inner Membrane]
5. Cytidine triphosphate + PA(14:0/18:1(9Z)) => CDP-DG(14:0/18:1(9Z)) + Pyrophosphate; enzyme: Phosphatidate cytidylyltransferase (CdsA-RA); EC 2.7.7.41
6. CDP-DG(14:0/18:1(9Z)) + Glycerol 3-phosphate => Cytidine monophosphate + PGP(14:0/18:1(9Z)); enzyme: CDP-diacylglycerol--glycerol-3-phosphate 3-phosphatidyltransferase (PL D); EC 2.7.8.5
7. Water + PGP(14:0/18:1(9Z)) => PG(14:0/18:1(9Z)) + Phosphate; enzyme: Phosphatidylglycerophosphatase and protein-tyrosine phosphatase 1 (PTPMT1)
8. PG(14:0/18:1(9Z)) + CDP-DG(18:1(11Z)/22:1(13Z)) => Cytidine monophosphate + CL(14:0/18:1(9Z)/18:1(11Z)/22:1(13Z)); enzyme: Probable cardiolipin synthase (CMP-forming) (CLS)

## Linked pathways
Glycolysis via Dihydroxyacetone phosphate

## Proteins
Phosphatidate cytidylyltransferase (CdsA-RA, B6IDT4); BcDNA.GH07066 (mino, Q9Y137); 1-acyl-sn-glycerol-3-phosphate acyltransferase (Agpat1, Q9VYJ4); Glycerol-3-phosphate dehydrogenase [NAD(+)], cytoplasmic (Gpdh, Q9VML0); CDP-diacylglycerol--glycerol-3-phosphate 3-phosphatidyltransferase (PL D, Q9VE36); Phosphatidylglycerophosphatase and protein-tyrosine phosphatase 1 (PTPMT1, Q9VCI6); Probable cardiolipin synthase (CMP-forming) (CLS, Q9VBN4)

## Metabolites
CDP-DG(14:0/18:1(9Z)); CDP-DG(18:1(11Z)/22:1(13Z)); CL(14:0/18:1(9Z)/18:1(11Z)/22:1(13Z)); Coenzyme A; Cytidine monophosphate; Cytidine triphosphate; Dihydroxyacetone phosphate; Glycerol 3-phosphate; Hydrogen Ion; LPA(14:0/0:0); NAD; NADH; Oleoyl-CoA; PA(14:0/18:1(9Z)); PG(14:0/18:1(9Z)); PGP(14:0/18:1(9Z)); Phosphate; Pyrophosphate; Tetradecanoyl-CoA; Water

## References
PMID 21676256, PMID 22409430, PMID 21985965, PMID 10731132, PMID 12537568, PMID 12537572